AGORA2 Lachnospira nov ERR1203977: Glycine, serine, alanine, and threonine metabolism
Organism: Lachnospira nov ERR1203977
12 reactions and 12 genes.
Reactions are grouped by the subsystem they have in other AGORA2 strains.

1. aspartate kinase, irreversible
   L-aspartate + ATP -> 4-Phospho-L-aspartate + ADP  (cytoplasm)
   Genes: ERR1203977.contigs.RAST.CDS.243

2. aspartate-semialdehyde dehydrogenase, EC 1.2.1.11
   L-Aspartate 4-semialdehyde + NADP+ + phosphate <-> 4-Phospho-L-aspartate + H+ + NADPH  (cytoplasm)
   Genes: ERR1203977.contigs.RAST.CDS.912

3. homoserine dehydrogenase (NADH), EC 1.1.1.3
   L-homoserine + NAD+ <-> L-Aspartate 4-semialdehyde + H+ + NADH  (cytoplasm)
   Genes: ERR1203977.contigs.RAST.CDS.242 or ERR1203977.contigs.RAST.CDS.1265

4. homoserine dehydrogenase (NADPH), EC 1.1.1.3
   L-homoserine + NADP+ <-> L-Aspartate 4-semialdehyde + H+ + NADPH  (cytoplasm)
   Genes: ERR1203977.contigs.RAST.CDS.1265 or ERR1203977.contigs.RAST.CDS.242

5. homoserine kinase, EC 2.7.1.39
   ATP + L-homoserine -> ADP + H+ + O-phosphonato-L-homoserine(2-)  (cytoplasm)
   Genes: ERR1203977.contigs.RAST.CDS.628

6. Threonine Synthase, EC 4.2.3.1
   H2O + O-phosphonato-L-homoserine(2-) -> phosphate + L-threonine  (cytoplasm)
   Genes: ERR1203977.contigs.RAST.CDS.494

7. L-Threonine Deaminase, EC 4.3.1.19
   L-threonine -> 2-Oxobutanoate + Ammonium  (cytoplasm)
   Genes: ERR1203977.contigs.RAST.CDS.1786

8. 3-Phospho-D-glycerateNAD+ 2-oxidoreductase, EC 1.1.1.95
   3-Phospho-D-glycerate + NAD+ <-> 3-phosphonatooxypyruvate(3-) + H+ + NADH  (cytoplasm)
   Genes: ERR1203977.contigs.RAST.CDS.1462 or ERR1203977.contigs.RAST.CDS.1112

9. Phosphoserine Transaminase, EC 2.6.1.52
   3-phosphonatooxypyruvate(3-) + L-glutamate -> 2-Oxoglutarate + O-Phospho-L-serine  (cytoplasm)
   Genes: ERR1203977.contigs.RAST.CDS.1463

10. Phosphoserine Phosphatase (L-Serine), EC 3.1.3.3
   H2O + O-Phospho-L-serine -> phosphate + L-serine  (cytoplasm)
   Genes: ERR1203977.contigs.RAST.CDS.628

11. Glycine Hydroxymethyltransferase, Reversible, EC 2.1.2.1
   L-serine + 5,6,7,8-Tetrahydrofolate <-> Glycine + H2O + 5,10-Methylenetetrahydrofolate  (cytoplasm)
   Genes: ERR1203977.contigs.RAST.CDS.439

12. sarcosine oxidase, EC 1.5.3.1
   H2O + O2 + Sarcosine -> formaldehyde + Glycine + Hydrogen peroxide  (cytoplasm)
   Genes: ERR1203977.contigs.RAST.CDS.281 and unknown gene

Genes: ERR1203977.contigs.RAST.CDS.912, ERR1203977.contigs.RAST.CDS.243, ERR1203977.contigs.RAST.CDS.439, ERR1203977.contigs.RAST.CDS.242, ERR1203977.contigs.RAST.CDS.1265, ERR1203977.contigs.RAST.CDS.628, ERR1203977.contigs.RAST.CDS.1462, ERR1203977.contigs.RAST.CDS.1112, ERR1203977.contigs.RAST.CDS.1463, ERR1203977.contigs.RAST.CDS.281, ERR1203977.contigs.RAST.CDS.1786, ERR1203977.contigs.RAST.CDS.494